One subsystem of Generated by homology with MetaCyc database (JunGeng/Microbiota-D3), a genome-scale metabolic model of Holdemania filiformis DSM 12042: 8 reactions and 8 genes.

1. fructose-bisphosphate aldolase;fructose-1,6-bisphosphate aldolase;D-fructose-1,6-bisphosphate D-glyceraldehyde-3-phosphate-lyase (glycerone-phosphate-forming);fructose bisphosphate aldolase;D-fructose 1,6-bisphosphate aldolase, EC 4.1.2.13
   beta-D-fructose 1,6-bisphosphate ⇌ glycerone phosphate + D-glyceraldehyde 3-phosphate  (system)
   Genes: WP_006058291.1
   Rhea 14732; KEGG R01068

2. triose phosphate isomerase;D-glyceraldehyde-3-phosphate aldose-ketose-isomerase;triosephosphate isomerase;triose-phosphate isomerase, EC 5.3.1.1
   D-glyceraldehyde 3-phosphate ⇌ glycerone phosphate  (system)
   Genes: WP_006057614.1
   Rhea 18588; KEGG R01015

3. glyceraldehyde-3-phosphate dehydrogenase;NAD-dependent glyceraldehyde-3-phosphate dehydrogenase;NAD+-dependent glyceraldehyde-3-phosphate dehydrogenase;glyceraldehyde 3-phosphate dehydrogenase, EC 1.2.1.12
   D-glyceraldehyde 3-phosphate + NAD+ + phosphate ⇌ 3-phospho-D-glyceroyl-phosphate + NADH + H+  (system)
   Genes: WP_006057390.1
   Rhea 10303; KEGG R01061

4. phosphoglycerate kinase;3-phosphoglycerate kinase, EC 2.7.2.3
   ATP + 3-phospho-D-glycerate ⇌ ADP + 3-phospho-D-glyceroyl-phosphate  (system)
   Genes: WP_006057613.1
   Rhea 14804; KEGG R01512

5. 2,3-bisphosphoglycerate-independent phosphoglycerate mutase;2,3-bisphosphoglycerate-dependent phosphoglycerate mutase;cofactor-independent phosphoglycerate mutase, EC 5.4.2.12
   2-phospho-D-glycerate ⇌ 3-phospho-D-glycerate  (system)
   Genes: WP_006057848.1
   Rhea 15904; KEGG R01518

6. enolase;phosphoglycerate enolase;phosphopyruvate hydratase, EC 4.2.1.11
   2-phospho-D-glycerate ⇌ phosphoenolpyruvate + H2O  (system)
   Genes: WP_006057616.1
   Rhea 10167; KEGG R00658

7. phosphohexose isomerase;phosphoglucose isomerase;glucose-6-phosphate isomerase;Glucose-6-phosphate isomerase;glucose 6-phosphate isomerase, EC 5.3.1.9
   D-glucose-6-phosphate ⇌ beta-D-fructofuranose 6-phosphate  (system)
   Genes: WP_006058770.1
   Rhea 11819; KEGG R00771

8. malate dehydrogenase (oxaloacetate-decarboxylating) (NADP+), EC 1.1.1.40
   (S)-malate + NADP+ → CO2 + NADPH + pyruvate  (system)
   Genes: WP_006060102.1
   Rhea 18254; KEGG R00216

Genes: WP_006057390.1, WP_006058291.1, WP_006057848.1, WP_006057616.1, WP_006057614.1, WP_006057613.1, WP_006058770.1, WP_006060102.1

Subsystem: gluconeogenesis I